Pathway: 2-Oxocarboxylic acid metabolism - Alteromonas algae
KEGG pathway aale01210
Organism: Alteromonas algae (Prokaryotes > Bacteria > other Gammaproteobacteria > Alteromonas)
Derived from the reference map by orthology, which does not show that the pathway is active here.
Only part of this genome's gene assignments is listed here.
Class: Pathway map

2-Oxocarboxylic acids, also called 2-oxo acids and alpha-keto acids, are the most elementary set of metabolites that includes pyruvate (2-oxopropanoate), 2-oxobutanoate, oxaloacetate (2-oxosuccinate) and 2-oxoglutarate. This diagram illustrates the architecture of chain extension and modification reaction modules for 2-oxocarboxylic acids. The chain extension module RM001 is a tricarboxylic pathway where acetyl-CoA derived carbon is used to extend the chain length by one. The chain modification modules RM002 (including RM032) and RM033, together with a reductive amination step (RC00006 or RC00036), generate basic and branched-chain amino acids, respectively. The modification module RM030 is used in the biosynthesis of glucosinolates, a class of plant secondary metabolites, for conversion to oxime followed by addition of thio-glucose moiety. Furthermore, the chain extension from 2-oxoadipate to 2-oxosuberate is followed by coenzyme B biosynthesis in methonogenic archaea.

## Valine/isoleucine biosynthesis, pyruvate => valine / 2-oxobutanoate => isoleucine (module M00019, complete in this genome)
1) Pyruvate => (S)-2-Acetolactate. (S)-2-Acetolactate + CO2 <=> 2 Pyruvate (R00226, EC 2.2.1.6). Catalysed by acetolactate synthase I/II/III large subunit: ACOJRU_16135; acetolactate synthase I/III small subunit: ilvN (ACOJRU_02115).
2) (S)-2-Acetolactate <=> 3-Hydroxy-3-methyl-2-oxobutanoic acid (R05071, EC 1.1.1.86). Catalysed by ketol-acid reductoisomerase: ilvC (ACOJRU_17235).
3) 3-Hydroxy-3-methyl-2-oxobutanoic acid => (R)-2,3-Dihydroxy-3-methylbutanoate. (R)-2,3-Dihydroxy-3-methylbutanoate + NADP+ <=> 3-Hydroxy-3-methyl-2-oxobutanoic acid + NADPH + H+ (R04440, EC 1.1.1.86). Catalysed by ketol-acid reductoisomerase: ilvC.
* Alternative to steps 2-3: (S)-2-Acetolactate => (R)-2,3-Dihydroxy-3-methylbutanoate. (R)-2,3-Dihydroxy-3-methylbutanoate + NADP+ <=> (S)-2-Acetolactate + NADPH + H+ (R04439, EC 1.1.1.86). Catalysed by ketol-acid reductoisomerase: ilvC.
4) (R)-2,3-Dihydroxy-3-methylbutanoate => 3-Methyl-2-oxobutanoic acid. (R)-2,3-Dihydroxy-3-methylbutanoate <=> 3-Methyl-2-oxobutanoic acid + H2O (R04441, EC 4.2.1.9). Catalysed by dihydroxy-acid dehydratase: ilvD (ACOJRU_17215).
5) 3-Methyl-2-oxobutanoic acid <=> L-Valine. Reaction R01214.
6) New starting compound: 2-Oxobutanoate => (S)-2-Aceto-2-hydroxybutanoate. Pyruvate + 2-Oxobutanoate <=> (S)-2-Aceto-2-hydroxybutanoate + CO2 (R08648, EC 2.2.1.6). Catalysed by acetolactate synthase I/II/III large subunit: ACOJRU_16135; acetolactate synthase I/III small subunit: ilvN.
7) (S)-2-Aceto-2-hydroxybutanoate <=> (R)-3-Hydroxy-3-methyl-2-oxopentanoate (R05069, EC 1.1.1.86). Catalysed by ketol-acid reductoisomerase: ilvC.
8) (R)-3-Hydroxy-3-methyl-2-oxopentanoate => (R)-2,3-Dihydroxy-3-methylpentanoate. (R)-2,3-Dihydroxy-3-methylpentanoate + NADP+ <=> (R)-3-Hydroxy-3-methyl-2-oxopentanoate + NADPH + H+ (R05068, EC 1.1.1.86). Catalysed by ketol-acid reductoisomerase: ilvC.
9) (R)-2,3-Dihydroxy-3-methylpentanoate => (S)-3-Methyl-2-oxopentanoic acid. (R)-2,3-Dihydroxy-3-methylpentanoate <=> (S)-3-Methyl-2-oxopentanoic acid + H2O (R05070, EC 4.2.1.9). Catalysed by dihydroxy-acid dehydratase: ilvD.
10) (S)-3-Methyl-2-oxopentanoic acid <=> L-Isoleucine. Reaction R02199.

## Citrate cycle, first carbon oxidation, oxaloacetate => 2-oxoglutarate (module M00010, complete in this genome)
1) Oxaloacetate + Acetyl-CoA => Citrate. Citrate + CoA <=> Acetyl-CoA + H2O + Oxaloacetate (R00351, EC 2.3.3.5). Catalysed by 2-methylcitrate synthase: prpC (ACOJRU_13650).
2) Citrate => Isocitrate. Reaction R01325 then R01900 or R01324.
3) Isocitrate => 2-Oxoglutarate. Isocitrate + NADP+ <=> Oxalosuccinate + NADPH + H+ (R01899, EC 1.1.1.42). Catalysed by isocitrate dehydrogenase: ACOJRU_09985. Then: Oxalosuccinate <=> 2-Oxoglutarate + CO2 (R00268, EC 1.1.1.42). Catalysed by isocitrate dehydrogenase: ACOJRU_09985. Alternatively: Isocitrate + NADP+ <=> 2-Oxoglutarate + CO2 + NADPH + H+ (R00267, EC 1.1.1.42). Catalysed by isocitrate dehydrogenase: ACOJRU_09985.

## Leucine biosynthesis, 2-oxoisovalerate => 2-oxoisocaproate (module M00432, complete in this genome)
1) 3-Methyl-2-oxobutanoic acid + Acetyl-CoA => alpha-Isopropylmalate. alpha-Isopropylmalate + CoA <=> Acetyl-CoA + 3-Methyl-2-oxobutanoic acid + H2O (R01213, EC 2.3.3.13). Catalysed by 2-isopropylmalate synthase: leuA (ACOJRU_03980).
2) alpha-Isopropylmalate => (2R,3S)-3-Isopropylmalate. alpha-Isopropylmalate <=> 2-Isopropylmaleate + H2O (R03968, EC 4.2.1.33). Catalysed by 3-isopropylmalate/(R)-2-methylmalate dehydratase large subunit: leuC (ACOJRU_03970), leuC (ACOJRU_14960); 3-isopropylmalate/(R)-2-methylmalate dehydratase small subunit: leuD (ACOJRU_03965), leuD (ACOJRU_14955). Then: (2R,3S)-3-Isopropylmalate <=> 2-Isopropylmaleate + H2O (R04001, EC 4.2.1.33). Catalysed by 3-isopropylmalate/(R)-2-methylmalate dehydratase large subunit: leuC; 3-isopropylmalate/(R)-2-methylmalate dehydratase small subunit: leuD.
3) (2R,3S)-3-Isopropylmalate => 4-Methyl-2-oxopentanoate. (2R,3S)-3-Isopropylmalate + NAD+ <=> (2S)-2-Isopropyl-3-oxosuccinate + NADH + H+ (R04426, EC 1.1.1.85). Catalysed by 3-isopropylmalate dehydrogenase: leuB (ACOJRU_03975). Then: 4-Methyl-2-oxopentanoate + CO2 <=> (2S)-2-Isopropyl-3-oxosuccinate (R01652). Non-enzymatic.

## Ornithine biosynthesis, glutamate => ornithine (module M00028, partly present)
1) L-Glutamate => N-Acetyl-L-glutamate. Acetyl-CoA + L-Glutamate <=> CoA + N-Acetyl-L-glutamate (R00259, EC 2.3.1.1). Catalysed by amino-acid N-acetyltransferase: argA (ACOJRU_01965).
2) N-Acetyl-L-glutamate => N-Acetyl-L-glutamate 5-phosphate. ATP + N-Acetyl-L-glutamate <=> ADP + N-Acetyl-L-glutamate 5-phosphate (R02649, EC 2.7.2.8). Catalysed by acetylglutamate kinase: argB (ACOJRU_01985).
3) N-Acetyl-L-glutamate 5-phosphate => N-Acetyl-L-glutamate 5-semialdehyde. N-Acetyl-L-glutamate 5-semialdehyde + Orthophosphate + NADP+ <=> N-Acetyl-L-glutamate 5-phosphate + NADPH + H+ (R03443, EC 1.2.1.38). Catalysed by N-acetyl-gamma-glutamyl-phosphate reductase: argC (ACOJRU_01990).
4) N-Acetyl-L-glutamate 5-semialdehyde => N-Acetylornithine. Reaction R02283.
5) N-Acetylornithine => L-Ornithine. Reaction R00669 or R02282.

## Isoleucine biosynthesis, pyruvate => 2-oxobutanoate (module M00535, partly present)
1) Pyruvate => (R)-2-Methylmalate. Reaction R07399.
2) (R)-2-Methylmalate => 2-Methylmaleate. (R)-2-Methylmalate <=> 2-Methylmaleate + H2O (R03896, EC 4.2.1.35). Catalysed by 3-isopropylmalate/(R)-2-methylmalate dehydratase large subunit: leuC; 3-isopropylmalate/(R)-2-methylmalate dehydratase small subunit: leuD.
3) 2-Methylmaleate => D-erythro-3-Methylmalate. 2-Methylmaleate + H2O <=> D-erythro-3-Methylmalate (R03898, EC 4.2.1.35). Catalysed by 3-isopropylmalate/(R)-2-methylmalate dehydratase large subunit: leuC; 3-isopropylmalate/(R)-2-methylmalate dehydratase small subunit: leuD.
4) D-erythro-3-Methylmalate => 2-Oxobutanoate. 2-Oxobutanoate + CO2 + NADH + H+ <=> D-erythro-3-Methylmalate + NAD+ (R00994, EC 1.1.1.85). Catalysed by 3-isopropylmalate dehydrogenase: leuB.

## Further reactions
* L-Aspartate => 4-Phospho-L-aspartate. ATP + L-Aspartate <=> ADP + 4-Phospho-L-aspartate (R00480, EC 2.7.2.4). Catalysed by aspartate kinase: lysC (ACOJRU_03235).
* 4-Phospho-L-aspartate => L-Aspartate 4-semialdehyde. L-Aspartate 4-semialdehyde + Orthophosphate + NADP+ <=> 4-Phospho-L-aspartate + NADPH + H+ (R02291, EC 1.2.1.11). Catalysed by aspartate-semialdehyde dehydrogenase: asd (ACOJRU_06030).
* 2-Oxoglutarate => Succinyl-CoA. 2-Oxoglutarate + CoA + NAD+ <=> Succinyl-CoA + CO2 + NADH + H+ (R08549, EC 1.2.1.105). Catalysed by 2-oxoglutarate dehydrogenase E1 component: sucA (ACOJRU_09290); dihydrolipoyl dehydrogenase: lpdA (ACOJRU_13125); 2-oxoglutarate dehydrogenase E2 component (dihydrolipoamide succinyltransferase): odhB (ACOJRU_09285).
* 2-Oxoadipate => Glutaryl-CoA. 2-Oxoadipate + CoA + NAD+ <=> Glutaryl-CoA + CO2 + NADH + H+ (R01933, EC 1.2.1.-). Catalysed by dihydrolipoyl dehydrogenase: lpdA; 2-oxoglutarate dehydrogenase E2 component (dihydrolipoamide succinyltransferase): odhB.
* Pyruvate => Acetyl-CoA. Pyruvate + CoA + NAD+ <=> Acetyl-CoA + CO2 + NADH + H+ (R00209, EC 1.2.1.104). Catalysed by pyruvate dehydrogenase E1 component: aceE (ACOJRU_13135); dihydrolipoyl dehydrogenase: lpdA; pyruvate dehydrogenase E2 component (dihydrolipoyllysine-residue acetyltransferase): aceF (ACOJRU_13130).
* 3-Methyl-2-oxobutanoic acid => 2-Methylpropanoyl-CoA. 3-Methyl-2-oxobutanoic acid + CoA + NAD+ <=> 2-Methylpropanoyl-CoA + CO2 + NADH + H+ (R01210, EC 1.2.1.25). Catalysed by dihydrolipoyl dehydrogenase: lpdA.
* (S)-3-Methyl-2-oxopentanoic acid => (S)-2-Methylbutanoyl-CoA. (S)-3-Methyl-2-oxopentanoic acid + CoA + NAD+ <=> (S)-2-Methylbutanoyl-CoA + CO2 + NADH + H+ (R03171, EC 1.2.1.25). Catalysed by dihydrolipoyl dehydrogenase: lpdA.
* alpha-Isopropylmalate => (2R,3S)-3-Isopropylmalate. (2R,3S)-3-Isopropylmalate <=> alpha-Isopropylmalate (R10170, EC 4.2.1.33). Catalysed by 3-isopropylmalate/(R)-2-methylmalate dehydratase large subunit: leuC; 3-isopropylmalate/(R)-2-methylmalate dehydratase small subunit: leuD.
* (2R,3S)-3-Isopropylmalate => 4-Methyl-2-oxopentanoate. (2R,3S)-3-Isopropylmalate + NAD+ <=> 4-Methyl-2-oxopentanoate + CO2 + NADH + H+ (R10052, EC 1.1.1.85). Catalysed by 3-isopropylmalate dehydrogenase: leuB.
* 4-Methyl-2-oxopentanoate => 3-Methylbutanoyl-CoA. 4-Methyl-2-oxopentanoate + CoA + NAD+ <=> 3-Methylbutanoyl-CoA + CO2 + NADH + H+ (R01651, EC 1.2.1.25). Catalysed by dihydrolipoyl dehydrogenase: lpdA.
* 2-(2'-Methylthio)ethylmalic acid <=> 3-(2'-Methylthio)ethylmalic acid (R08620, EC 4.2.1.170). Catalysed by 3-isopropylmalate/(R)-2-methylmalate dehydratase large subunit: leuC.
* 2-(3'-Methylthio)propylmalic acid <=> 3-(3'-Methylthio)propylmalic acid (R08624, EC 4.2.1.170). Catalysed by 3-isopropylmalate/(R)-2-methylmalate dehydratase large subunit: leuC.
* 2-(4'-Methylthio)butylmalic acid <=> 3-(4'-Methylthio)butylmalic acid (R08628, EC 4.2.1.170). Catalysed by 3-isopropylmalate/(R)-2-methylmalate dehydratase large subunit: leuC.
* 2-(5'-Methylthio)pentylmalic acid <=> 3-(5'-Methylthio)pentylmalic acid (R08634, EC 4.2.1.170). Catalysed by 3-isopropylmalate/(R)-2-methylmalate dehydratase large subunit: leuC.
* 2-(6'-Methylthio)hexylmalic acid <=> 3-(6'-Methylthio)hexylmalic acid (R08641, EC 4.2.1.170). Catalysed by 3-isopropylmalate/(R)-2-methylmalate dehydratase large subunit: leuC.
* 2-(7'-Methylthio)heptylmalic acid <=> 3-(7'-Methylthio)heptylmalic acid (R08645, EC 4.2.1.170). Catalysed by 3-isopropylmalate/(R)-2-methylmalate dehydratase large subunit: leuC.

## Modules complete in this genome
* Valine/isoleucine biosynthesis, pyruvate => valine / 2-oxobutanoate => isoleucine (M00019)
* Citrate cycle, first carbon oxidation, oxaloacetate => 2-oxoglutarate (M00010)
* Citrate cycle, second carbon oxidation, 2-oxoglutarate => oxaloacetate (M00011)
* Leucine biosynthesis, 2-oxoisovalerate => 2-oxoisocaproate (M00432)
* Pyruvate oxidation, pyruvate => acetyl-CoA (M00307)
